KBase model GCF_000008725.1: Glycine, serine and threonine metabolism
Organism: Chlamydia trachomatis D/UW-3/CX
7 reactions and 5 genes.
The model file names no subsystems; reactions are grouped by the subsystem or pathway that their identifiers have in BiGG, VMH, KEGG or MetaCyc, so a group may be only a fragment of its pathway.

reaction | equation | compartment | EC | gene rule | PMID
rxn00337_c0: ATP:L-aspartate 4-phosphotransferase | ATP + L-Aspartate ⇌ ADP + 4-Phospho-L-aspartate | cytosol | 2.7.2.4 | lysC | -
rxn01643_c0: L-Aspartate-4-semialdehyde:NADP+ oxidoreductase (phosphorylating) | NADPH + H+ + 4-Phospho-L-aspartate → NADP + Phosphate + L-Aspartate4-semialdehyde | cytosol | 1.2.1.11 | asd | -
rxn01301_c0: L-Homoserine:NAD+ oxidoreductase | NADH + H+ + L-Aspartate4-semialdehyde → NAD + L-Homoserine | cytosol | 1.1.1.3 | - | -
rxn00692_c0: 5,10-Methylenetetrahydrofolate:glycine hydroxymethyltransferase | H2O + Glycine + 5-10-Methylenetetrahydrofolate ⇌ L-Serine + Tetrahydrofolate | cytosol | 2.1.2.1 | glyA | -
rxn01964_c0: L-serine hydro-lyase [adding 1-C-(indol-3-yl)glycerol 3-phosphate; L-tryptophan and glyceraldehyde-3-phosphate-forming] | L-Serine + Indoleglycerol phosphate → H2O + L-Tryptophan + Glyceraldehyde3-phosphate | cytosol | 4.2.1.20 | trpA and trpB | -
rxn00737_c0: L-threonine ammonia-lyase (2-oxobutanoate-forming) | L-Threonine → NH3 + 2-Oxobutyrate | cytosol | 4.3.1.19 | - | -
rxn00165_c0: L-serine ammonia-lyase | NH3 + Pyruvate → L-Serine | cytosol | 4.2.1.13, 4.3.1.17, 4.3.1.19 | - | -